modelSCE_EST (edkerk/pcSecYeastSpecies): Reactions with no subsystem (part 107 of 132)
Organism: Saccharomyces cerevisiae S288C
21264 reactions and 874 genes.

18824. r_YML130C_peptide_translation
   2258 H2O + 1129 ATP + 1129 GTP + 31 Ala-tRNA(Ala) + 23 Arg-tRNA(Arg) + 49 Asn-tRNA(Asn) + 43 Asp-tRNA(Asp) + 14 Cys-tRNA(Cys) + 18 Gln-tRNA(Gln) + 34 Glu-tRNA(Glu) + 23 Gly-tRNA(Gly) + 6 His-tRNA(His) + 34 Ile-tRNA(Ile) + 49 Leu-tRNA(Leu) + 45 Lys-tRNA(Lys) + 11 Met-tRNA(Met) + 37 Phe-tRNA(Phe) + 14 Pro-tRNA(Pro) + 36 Ser-tRNA(Ser) + 37 Thr-tRNA(Thr) + 11 Trp-tRNA(Trp) + 21 Tyr-tRNA(Tyr) + 28 Val-tRNA(Val) -> 2258 H+ + 2258 phosphate + 1129 ADP + 1129 GDP + 31 tRNA(Ala) + 23 tRNA(Arg) + 49 tRNA(Asn) + 43 tRNA(Asp) + 14 tRNA(Cys) + 18 tRNA(Gln) + 34 tRNA(Glu) + 23 tRNA(Gly) + 6 tRNA(His) + 34 tRNA(Ile) + 49 tRNA(Leu) + 45 tRNA(Lys) + 11 tRNA(Met) + 37 tRNA(Phe) + 14 tRNA(Pro) + 36 tRNA(Ser) + 37 tRNA(Thr) + 11 tRNA(Trp) + 21 tRNA(Tyr) + 28 tRNA(Val) + YML130C_peptide  (cytoplasm)

18825. r_YMR006C_peptide_translation
   2830 H2O + 1415 ATP + 1415 GTP + 57 Ala-tRNA(Ala) + 18 Arg-tRNA(Arg) + 61 Asn-tRNA(Asn) + 44 Asp-tRNA(Asp) + 10 Cys-tRNA(Cys) + 14 Gln-tRNA(Gln) + 25 Glu-tRNA(Glu) + 53 Gly-tRNA(Gly) + 4 His-tRNA(His) + 37 Ile-tRNA(Ile) + 64 Leu-tRNA(Leu) + 24 Lys-tRNA(Lys) + 15 Met-tRNA(Met) + 29 Phe-tRNA(Phe) + 27 Pro-tRNA(Pro) + 97 Ser-tRNA(Ser) + 64 Thr-tRNA(Thr) + 11 Trp-tRNA(Trp) + 23 Tyr-tRNA(Tyr) + 30 Val-tRNA(Val) -> 2830 H+ + 2830 phosphate + 1415 ADP + 1415 GDP + 57 tRNA(Ala) + 18 tRNA(Arg) + 61 tRNA(Asn) + 44 tRNA(Asp) + 10 tRNA(Cys) + 14 tRNA(Gln) + 25 tRNA(Glu) + 53 tRNA(Gly) + 4 tRNA(His) + 37 tRNA(Ile) + 64 tRNA(Leu) + 24 tRNA(Lys) + 15 tRNA(Met) + 29 tRNA(Phe) + 27 tRNA(Pro) + 97 tRNA(Ser) + 64 tRNA(Thr) + 11 tRNA(Trp) + 23 tRNA(Tyr) + 30 tRNA(Val) + YMR006C_peptide  (cytoplasm)

18826. r_YMR008C_peptide_translation
   2662 H2O + 1331 ATP + 1331 GTP + 59 Ala-tRNA(Ala) + 19 Arg-tRNA(Arg) + 62 Asn-tRNA(Asn) + 47 Asp-tRNA(Asp) + 9 Cys-tRNA(Cys) + 16 Gln-tRNA(Gln) + 22 Glu-tRNA(Glu) + 51 Gly-tRNA(Gly) + 6 His-tRNA(His) + 31 Ile-tRNA(Ile) + 64 Leu-tRNA(Leu) + 22 Lys-tRNA(Lys) + 11 Met-tRNA(Met) + 35 Phe-tRNA(Phe) + 24 Pro-tRNA(Pro) + 74 Ser-tRNA(Ser) + 48 Thr-tRNA(Thr) + 13 Trp-tRNA(Trp) + 19 Tyr-tRNA(Tyr) + 33 Val-tRNA(Val) -> 2662 H+ + 2662 phosphate + 1331 ADP + 1331 GDP + 59 tRNA(Ala) + 19 tRNA(Arg) + 62 tRNA(Asn) + 47 tRNA(Asp) + 9 tRNA(Cys) + 16 tRNA(Gln) + 22 tRNA(Glu) + 51 tRNA(Gly) + 6 tRNA(His) + 31 tRNA(Ile) + 64 tRNA(Leu) + 22 tRNA(Lys) + 11 tRNA(Met) + 35 tRNA(Phe) + 24 tRNA(Pro) + 74 tRNA(Ser) + 48 tRNA(Thr) + 13 tRNA(Trp) + 19 tRNA(Tyr) + 33 tRNA(Val) + YMR008C_peptide  (cytoplasm)

18827. r_YMR009W_peptide_translation
   722 H2O + 361 ATP + 361 GTP + 12 Ala-tRNA(Ala) + 11 Arg-tRNA(Arg) + 12 Asn-tRNA(Asn) + 12 Asp-tRNA(Asp) + 4 Cys-tRNA(Cys) + 5 Gln-tRNA(Gln) + 19 Glu-tRNA(Glu) + 7 Gly-tRNA(Gly) + 6 His-tRNA(His) + 12 Ile-tRNA(Ile) + 16 Leu-tRNA(Leu) + 11 Lys-tRNA(Lys) + 2 Met-tRNA(Met) + 6 Phe-tRNA(Phe) + 6 Pro-tRNA(Pro) + 10 Ser-tRNA(Ser) + 6 Thr-tRNA(Thr) + 2 Trp-tRNA(Trp) + 11 Tyr-tRNA(Tyr) + 10 Val-tRNA(Val) -> 722 H+ + 722 phosphate + 361 ADP + 361 GDP + 12 tRNA(Ala) + 11 tRNA(Arg) + 12 tRNA(Asn) + 12 tRNA(Asp) + 4 tRNA(Cys) + 5 tRNA(Gln) + 19 tRNA(Glu) + 7 tRNA(Gly) + 6 tRNA(His) + 12 tRNA(Ile) + 16 tRNA(Leu) + 11 tRNA(Lys) + 2 tRNA(Met) + 6 tRNA(Phe) + 6 tRNA(Pro) + 10 tRNA(Ser) + 6 tRNA(Thr) + 2 tRNA(Trp) + 11 tRNA(Tyr) + 10 tRNA(Val) + YMR009W_peptide  (cytoplasm)

18828. r_YMR011W_peptide_translation
   2170 H2O + 1085 ATP + 1085 GTP + 36 Ala-tRNA(Ala) + 20 Arg-tRNA(Arg) + 19 Asn-tRNA(Asn) + 14 Asp-tRNA(Asp) + 11 Cys-tRNA(Cys) + 15 Gln-tRNA(Gln) + 24 Glu-tRNA(Glu) + 53 Gly-tRNA(Gly) + 2 His-tRNA(His) + 48 Ile-tRNA(Ile) + 37 Leu-tRNA(Leu) + 24 Lys-tRNA(Lys) + 21 Met-tRNA(Met) + 43 Phe-tRNA(Phe) + 17 Pro-tRNA(Pro) + 44 Ser-tRNA(Ser) + 35 Thr-tRNA(Thr) + 10 Trp-tRNA(Trp) + 24 Tyr-tRNA(Tyr) + 45 Val-tRNA(Val) -> 2170 H+ + 2170 phosphate + 1085 ADP + 1085 GDP + 36 tRNA(Ala) + 20 tRNA(Arg) + 19 tRNA(Asn) + 14 tRNA(Asp) + 11 tRNA(Cys) + 15 tRNA(Gln) + 24 tRNA(Glu) + 53 tRNA(Gly) + 2 tRNA(His) + 48 tRNA(Ile) + 37 tRNA(Leu) + 24 tRNA(Lys) + 21 tRNA(Met) + 43 tRNA(Phe) + 17 tRNA(Pro) + 44 tRNA(Ser) + 35 tRNA(Thr) + 10 tRNA(Trp) + 24 tRNA(Tyr) + 45 tRNA(Val) + YMR011W_peptide  (cytoplasm)

18829. r_YMR013C_peptide_translation
   2082 H2O + 1041 ATP + 1041 GTP + 17 Ala-tRNA(Ala) + 18 Arg-tRNA(Arg) + 24 Asn-tRNA(Asn) + 17 Asp-tRNA(Asp) + 8 Cys-tRNA(Cys) + 15 Gln-tRNA(Gln) + 16 Glu-tRNA(Glu) + 26 Gly-tRNA(Gly) + 8 His-tRNA(His) + 68 Ile-tRNA(Ile) + 81 Leu-tRNA(Leu) + 25 Lys-tRNA(Lys) + 13 Met-tRNA(Met) + 37 Phe-tRNA(Phe) + 17 Pro-tRNA(Pro) + 45 Ser-tRNA(Ser) + 33 Thr-tRNA(Thr) + 7 Trp-tRNA(Trp) + 16 Tyr-tRNA(Tyr) + 29 Val-tRNA(Val) -> 2082 H+ + 2082 phosphate + 1041 ADP + 1041 GDP + 17 tRNA(Ala) + 18 tRNA(Arg) + 24 tRNA(Asn) + 17 tRNA(Asp) + 8 tRNA(Cys) + 15 tRNA(Gln) + 16 tRNA(Glu) + 26 tRNA(Gly) + 8 tRNA(His) + 68 tRNA(Ile) + 81 tRNA(Leu) + 25 tRNA(Lys) + 13 tRNA(Met) + 37 tRNA(Phe) + 17 tRNA(Pro) + 45 tRNA(Ser) + 33 tRNA(Thr) + 7 tRNA(Trp) + 16 tRNA(Tyr) + 29 tRNA(Val) + YMR013C_peptide  (cytoplasm)

18830. r_YMR015C_peptide_translation
   2158 H2O + 1079 ATP + 1079 GTP + 43 Ala-tRNA(Ala) + 16 Arg-tRNA(Arg) + 21 Asn-tRNA(Asn) + 31 Asp-tRNA(Asp) + 12 Cys-tRNA(Cys) + 16 Gln-tRNA(Gln) + 29 Glu-tRNA(Glu) + 18 Gly-tRNA(Gly) + 13 His-tRNA(His) + 35 Ile-tRNA(Ile) + 50 Leu-tRNA(Leu) + 47 Lys-tRNA(Lys) + 17 Met-tRNA(Met) + 32 Phe-tRNA(Phe) + 29 Pro-tRNA(Pro) + 32 Ser-tRNA(Ser) + 29 Thr-tRNA(Thr) + 9 Trp-tRNA(Trp) + 21 Tyr-tRNA(Tyr) + 39 Val-tRNA(Val) -> 2158 H+ + 2158 phosphate + 1079 ADP + 1079 GDP + 43 tRNA(Ala) + 16 tRNA(Arg) + 21 tRNA(Asn) + 31 tRNA(Asp) + 12 tRNA(Cys) + 16 tRNA(Gln) + 29 tRNA(Glu) + 18 tRNA(Gly) + 13 tRNA(His) + 35 tRNA(Ile) + 50 tRNA(Leu) + 47 tRNA(Lys) + 17 tRNA(Met) + 32 tRNA(Phe) + 29 tRNA(Pro) + 32 tRNA(Ser) + 29 tRNA(Thr) + 9 tRNA(Trp) + 21 tRNA(Tyr) + 39 tRNA(Val) + YMR015C_peptide  (cytoplasm)

18831. r_YMR020W_peptide_translation
   2038 H2O + 1019 ATP + 1019 GTP + 30 Ala-tRNA(Ala) + 30 Arg-tRNA(Arg) + 29 Asn-tRNA(Asn) + 35 Asp-tRNA(Asp) + 11 Cys-tRNA(Cys) + 24 Gln-tRNA(Gln) + 34 Glu-tRNA(Glu) + 29 Gly-tRNA(Gly) + 12 His-tRNA(His) + 31 Ile-tRNA(Ile) + 48 Leu-tRNA(Leu) + 25 Lys-tRNA(Lys) + 13 Met-tRNA(Met) + 26 Phe-tRNA(Phe) + 18 Pro-tRNA(Pro) + 36 Ser-tRNA(Ser) + 22 Thr-tRNA(Thr) + 8 Trp-tRNA(Trp) + 13 Tyr-tRNA(Tyr) + 35 Val-tRNA(Val) -> 2038 H+ + 2038 phosphate + 1019 ADP + 1019 GDP + 30 tRNA(Ala) + 30 tRNA(Arg) + 29 tRNA(Asn) + 35 tRNA(Asp) + 11 tRNA(Cys) + 24 tRNA(Gln) + 34 tRNA(Glu) + 29 tRNA(Gly) + 12 tRNA(His) + 31 tRNA(Ile) + 48 tRNA(Leu) + 25 tRNA(Lys) + 13 tRNA(Met) + 26 tRNA(Phe) + 18 tRNA(Pro) + 36 tRNA(Ser) + 22 tRNA(Thr) + 8 tRNA(Trp) + 13 tRNA(Tyr) + 35 tRNA(Val) + YMR020W_peptide  (cytoplasm)

18832. r_YMR041C_peptide_translation
   1346 H2O + 673 ATP + 673 GTP + 18 Ala-tRNA(Ala) + 17 Arg-tRNA(Arg) + 22 Asn-tRNA(Asn) + 16 Asp-tRNA(Asp) + 8 Cys-tRNA(Cys) + 10 Gln-tRNA(Gln) + 29 Glu-tRNA(Glu) + 17 Gly-tRNA(Gly) + 8 His-tRNA(His) + 21 Ile-tRNA(Ile) + 38 Leu-tRNA(Leu) + 18 Lys-tRNA(Lys) + 6 Met-tRNA(Met) + 15 Phe-tRNA(Phe) + 13 Pro-tRNA(Pro) + 29 Ser-tRNA(Ser) + 11 Thr-tRNA(Thr) + 3 Trp-tRNA(Trp) + 16 Tyr-tRNA(Tyr) + 21 Val-tRNA(Val) -> 1346 H+ + 1346 phosphate + 673 ADP + 673 GDP + 18 tRNA(Ala) + 17 tRNA(Arg) + 22 tRNA(Asn) + 16 tRNA(Asp) + 8 tRNA(Cys) + 10 tRNA(Gln) + 29 tRNA(Glu) + 17 tRNA(Gly) + 8 tRNA(His) + 21 tRNA(Ile) + 38 tRNA(Leu) + 18 tRNA(Lys) + 6 tRNA(Met) + 15 tRNA(Phe) + 13 tRNA(Pro) + 29 tRNA(Ser) + 11 tRNA(Thr) + 3 tRNA(Trp) + 16 tRNA(Tyr) + 21 tRNA(Val) + YMR041C_peptide  (cytoplasm)

18833. r_YMR054W_peptide_translation
   3566 H2O + 1783 ATP + 1783 GTP + 50 Ala-tRNA(Ala) + 39 Arg-tRNA(Arg) + 41 Asn-tRNA(Asn) + 51 Asp-tRNA(Asp) + 7 Cys-tRNA(Cys) + 37 Gln-tRNA(Gln) + 60 Glu-tRNA(Glu) + 56 Gly-tRNA(Gly) + 21 His-tRNA(His) + 62 Ile-tRNA(Ile) + 98 Leu-tRNA(Leu) + 42 Lys-tRNA(Lys) + 36 Met-tRNA(Met) + 56 Phe-tRNA(Phe) + 26 Pro-tRNA(Pro) + 60 Ser-tRNA(Ser) + 48 Thr-tRNA(Thr) + 15 Trp-tRNA(Trp) + 30 Tyr-tRNA(Tyr) + 56 Val-tRNA(Val) -> 3566 H+ + 3566 phosphate + 1783 ADP + 1783 GDP + 50 tRNA(Ala) + 39 tRNA(Arg) + 41 tRNA(Asn) + 51 tRNA(Asp) + 7 tRNA(Cys) + 37 tRNA(Gln) + 60 tRNA(Glu) + 56 tRNA(Gly) + 21 tRNA(His) + 62 tRNA(Ile) + 98 tRNA(Leu) + 42 tRNA(Lys) + 36 tRNA(Met) + 56 tRNA(Phe) + 26 tRNA(Pro) + 60 tRNA(Ser) + 48 tRNA(Thr) + 15 tRNA(Trp) + 30 tRNA(Tyr) + 56 tRNA(Val) + YMR054W_peptide  (cytoplasm)

18834. r_YMR056C_peptide_translation
   1242 H2O + 621 ATP + 621 GTP + 27 Ala-tRNA(Ala) + 18 Arg-tRNA(Arg) + 7 Asn-tRNA(Asn) + 15 Asp-tRNA(Asp) + 3 Cys-tRNA(Cys) + 13 Gln-tRNA(Gln) + 8 Glu-tRNA(Glu) + 34 Gly-tRNA(Gly) + 3 His-tRNA(His) + 13 Ile-tRNA(Ile) + 37 Leu-tRNA(Leu) + 21 Lys-tRNA(Lys) + 10 Met-tRNA(Met) + 20 Phe-tRNA(Phe) + 5 Pro-tRNA(Pro) + 22 Ser-tRNA(Ser) + 19 Thr-tRNA(Thr) + 3 Trp-tRNA(Trp) + 15 Tyr-tRNA(Tyr) + 17 Val-tRNA(Val) -> 1242 H+ + 1242 phosphate + 621 ADP + 621 GDP + 27 tRNA(Ala) + 18 tRNA(Arg) + 7 tRNA(Asn) + 15 tRNA(Asp) + 3 tRNA(Cys) + 13 tRNA(Gln) + 8 tRNA(Glu) + 34 tRNA(Gly) + 3 tRNA(His) + 13 tRNA(Ile) + 37 tRNA(Leu) + 21 tRNA(Lys) + 10 tRNA(Met) + 20 tRNA(Phe) + 5 tRNA(Pro) + 22 tRNA(Ser) + 19 tRNA(Thr) + 3 tRNA(Trp) + 15 tRNA(Tyr) + 17 tRNA(Val) + YMR056C_peptide  (cytoplasm)

18835. r_YMR058W_peptide_translation
   2550 H2O + 1275 ATP + 1275 GTP + 31 Ala-tRNA(Ala) + 15 Arg-tRNA(Arg) + 45 Asn-tRNA(Asn) + 51 Asp-tRNA(Asp) + 6 Cys-tRNA(Cys) + 27 Gln-tRNA(Gln) + 35 Glu-tRNA(Glu) + 35 Gly-tRNA(Gly) + 25 His-tRNA(His) + 37 Ile-tRNA(Ile) + 52 Leu-tRNA(Leu) + 21 Lys-tRNA(Lys) + 22 Met-tRNA(Met) + 35 Phe-tRNA(Phe) + 28 Pro-tRNA(Pro) + 30 Ser-tRNA(Ser) + 58 Thr-tRNA(Thr) + 9 Trp-tRNA(Trp) + 28 Tyr-tRNA(Tyr) + 47 Val-tRNA(Val) -> 2550 H+ + 2550 phosphate + 1275 ADP + 1275 GDP + 31 tRNA(Ala) + 15 tRNA(Arg) + 45 tRNA(Asn) + 51 tRNA(Asp) + 6 tRNA(Cys) + 27 tRNA(Gln) + 35 tRNA(Glu) + 35 tRNA(Gly) + 25 tRNA(His) + 37 tRNA(Ile) + 52 tRNA(Leu) + 21 tRNA(Lys) + 22 tRNA(Met) + 35 tRNA(Phe) + 28 tRNA(Pro) + 30 tRNA(Ser) + 58 tRNA(Thr) + 9 tRNA(Trp) + 28 tRNA(Tyr) + 47 tRNA(Val) + YMR058W_peptide  (cytoplasm)

18836. r_YMR062C_peptide_translation
   1770 H2O + 885 ATP + 885 GTP + 34 Ala-tRNA(Ala) + 13 Arg-tRNA(Arg) + 29 Asn-tRNA(Asn) + 28 Asp-tRNA(Asp) + 7 Cys-tRNA(Cys) + 15 Gln-tRNA(Gln) + 20 Glu-tRNA(Glu) + 32 Gly-tRNA(Gly) + 2 His-tRNA(His) + 29 Ile-tRNA(Ile) + 41 Leu-tRNA(Leu) + 35 Lys-tRNA(Lys) + 13 Met-tRNA(Met) + 18 Phe-tRNA(Phe) + 10 Pro-tRNA(Pro) + 35 Ser-tRNA(Ser) + 37 Thr-tRNA(Thr) + 3 Trp-tRNA(Trp) + 8 Tyr-tRNA(Tyr) + 33 Val-tRNA(Val) -> 1770 H+ + 1770 phosphate + 885 ADP + 885 GDP + 34 tRNA(Ala) + 13 tRNA(Arg) + 29 tRNA(Asn) + 28 tRNA(Asp) + 7 tRNA(Cys) + 15 tRNA(Gln) + 20 tRNA(Glu) + 32 tRNA(Gly) + 2 tRNA(His) + 29 tRNA(Ile) + 41 tRNA(Leu) + 35 tRNA(Lys) + 13 tRNA(Met) + 18 tRNA(Phe) + 10 tRNA(Pro) + 35 tRNA(Ser) + 37 tRNA(Thr) + 3 tRNA(Trp) + 8 tRNA(Tyr) + 33 tRNA(Val) + YMR062C_peptide  (cytoplasm)

18837. r_YMR083W_peptide_translation
   1506 H2O + 753 ATP + 753 GTP + 31 Ala-tRNA(Ala) + 11 Arg-tRNA(Arg) + 12 Asn-tRNA(Asn) + 18 Asp-tRNA(Asp) + 7 Cys-tRNA(Cys) + 10 Gln-tRNA(Gln) + 20 Glu-tRNA(Glu) + 39 Gly-tRNA(Gly) + 9 His-tRNA(His) + 22 Ile-tRNA(Ile) + 33 Leu-tRNA(Leu) + 32 Lys-tRNA(Lys) + 6 Met-tRNA(Met) + 12 Phe-tRNA(Phe) + 16 Pro-tRNA(Pro) + 26 Ser-tRNA(Ser) + 19 Thr-tRNA(Thr) + 5 Trp-tRNA(Trp) + 12 Tyr-tRNA(Tyr) + 36 Val-tRNA(Val) -> 1506 H+ + 1506 phosphate + 753 ADP + 753 GDP + 31 tRNA(Ala) + 11 tRNA(Arg) + 12 tRNA(Asn) + 18 tRNA(Asp) + 7 tRNA(Cys) + 10 tRNA(Gln) + 20 tRNA(Glu) + 39 tRNA(Gly) + 9 tRNA(His) + 22 tRNA(Ile) + 33 tRNA(Leu) + 32 tRNA(Lys) + 6 tRNA(Met) + 12 tRNA(Phe) + 16 tRNA(Pro) + 26 tRNA(Ser) + 19 tRNA(Thr) + 5 tRNA(Trp) + 12 tRNA(Tyr) + 36 tRNA(Val) + YMR083W_peptide  (cytoplasm)

18838. r_YMR084W_peptide_translation
   1054 H2O + 527 ATP + 527 GTP + 12 Ala-tRNA(Ala) + 7 Arg-tRNA(Arg) + 18 Asn-tRNA(Asn) + 14 Asp-tRNA(Asp) + 7 Cys-tRNA(Cys) + 5 Gln-tRNA(Gln) + 19 Glu-tRNA(Glu) + 19 Gly-tRNA(Gly) + 10 His-tRNA(His) + 17 Ile-tRNA(Ile) + 29 Leu-tRNA(Leu) + 19 Lys-tRNA(Lys) + 4 Met-tRNA(Met) + 10 Phe-tRNA(Phe) + 9 Pro-tRNA(Pro) + 18 Ser-tRNA(Ser) + 16 Thr-tRNA(Thr) + 13 Tyr-tRNA(Tyr) + 17 Val-tRNA(Val) -> 1054 H+ + 1054 phosphate + 527 ADP + 527 GDP + 12 tRNA(Ala) + 7 tRNA(Arg) + 18 tRNA(Asn) + 14 tRNA(Asp) + 7 tRNA(Cys) + 5 tRNA(Gln) + 19 tRNA(Glu) + 19 tRNA(Gly) + 10 tRNA(His) + 17 tRNA(Ile) + 29 tRNA(Leu) + 19 tRNA(Lys) + 4 tRNA(Met) + 10 tRNA(Phe) + 9 tRNA(Pro) + 18 tRNA(Ser) + 16 tRNA(Thr) + 13 tRNA(Tyr) + 17 tRNA(Val) + YMR084W_peptide  (cytoplasm)

18839. r_YMR087W_peptide_translation
   1142 H2O + 571 ATP + 571 GTP + 14 Ala-tRNA(Ala) + 11 Arg-tRNA(Arg) + 14 Asn-tRNA(Asn) + 13 Asp-tRNA(Asp) + 8 Cys-tRNA(Cys) + 8 Gln-tRNA(Gln) + 14 Glu-tRNA(Glu) + 23 Gly-tRNA(Gly) + 12 His-tRNA(His) + 25 Ile-tRNA(Ile) + 29 Leu-tRNA(Leu) + 16 Lys-tRNA(Lys) + 11 Met-tRNA(Met) + 12 Phe-tRNA(Phe) + 17 Pro-tRNA(Pro) + 16 Ser-tRNA(Ser) + 11 Thr-tRNA(Thr) + 3 Trp-tRNA(Trp) + 14 Tyr-tRNA(Tyr) + 14 Val-tRNA(Val) -> 1142 H+ + 1142 phosphate + 571 ADP + 571 GDP + 14 tRNA(Ala) + 11 tRNA(Arg) + 14 tRNA(Asn) + 13 tRNA(Asp) + 8 tRNA(Cys) + 8 tRNA(Gln) + 14 tRNA(Glu) + 23 tRNA(Gly) + 12 tRNA(His) + 25 tRNA(Ile) + 29 tRNA(Leu) + 16 tRNA(Lys) + 11 tRNA(Met) + 12 tRNA(Phe) + 17 tRNA(Pro) + 16 tRNA(Ser) + 11 tRNA(Thr) + 3 tRNA(Trp) + 14 tRNA(Tyr) + 14 tRNA(Val) + YMR087W_peptide  (cytoplasm)

18840. r_YMR088C_peptide_translation
   2254 H2O + 1127 ATP + 1127 GTP + 35 Ala-tRNA(Ala) + 19 Arg-tRNA(Arg) + 23 Asn-tRNA(Asn) + 12 Asp-tRNA(Asp) + 9 Cys-tRNA(Cys) + 16 Gln-tRNA(Gln) + 21 Glu-tRNA(Glu) + 37 Gly-tRNA(Gly) + 6 His-tRNA(His) + 49 Ile-tRNA(Ile) + 78 Leu-tRNA(Leu) + 24 Lys-tRNA(Lys) + 11 Met-tRNA(Met) + 41 Phe-tRNA(Phe) + 19 Pro-tRNA(Pro) + 57 Ser-tRNA(Ser) + 33 Thr-tRNA(Thr) + 8 Trp-tRNA(Trp) + 26 Tyr-tRNA(Tyr) + 39 Val-tRNA(Val) -> 2254 H+ + 2254 phosphate + 1127 ADP + 1127 GDP + 35 tRNA(Ala) + 19 tRNA(Arg) + 23 tRNA(Asn) + 12 tRNA(Asp) + 9 tRNA(Cys) + 16 tRNA(Gln) + 21 tRNA(Glu) + 37 tRNA(Gly) + 6 tRNA(His) + 49 tRNA(Ile) + 78 tRNA(Leu) + 24 tRNA(Lys) + 11 tRNA(Met) + 41 tRNA(Phe) + 19 tRNA(Pro) + 57 tRNA(Ser) + 33 tRNA(Thr) + 8 tRNA(Trp) + 26 tRNA(Tyr) + 39 tRNA(Val) + YMR088C_peptide  (cytoplasm)

18841. r_YMR099C_peptide_translation
   1194 H2O + 597 ATP + 597 GTP + 14 Ala-tRNA(Ala) + 5 Arg-tRNA(Arg) + 12 Asn-tRNA(Asn) + 14 Asp-tRNA(Asp) + 2 Cys-tRNA(Cys) + 15 Gln-tRNA(Gln) + 24 Glu-tRNA(Glu) + 16 Gly-tRNA(Gly) + 9 His-tRNA(His) + 17 Ile-tRNA(Ile) + 31 Leu-tRNA(Leu) + 26 Lys-tRNA(Lys) + 7 Met-tRNA(Met) + 10 Phe-tRNA(Phe) + 17 Pro-tRNA(Pro) + 17 Ser-tRNA(Ser) + 21 Thr-tRNA(Thr) + 8 Trp-tRNA(Trp) + 12 Tyr-tRNA(Tyr) + 21 Val-tRNA(Val) -> 1194 H+ + 1194 phosphate + 597 ADP + 597 GDP + 14 tRNA(Ala) + 5 tRNA(Arg) + 12 tRNA(Asn) + 14 tRNA(Asp) + 2 tRNA(Cys) + 15 tRNA(Gln) + 24 tRNA(Glu) + 16 tRNA(Gly) + 9 tRNA(His) + 17 tRNA(Ile) + 31 tRNA(Leu) + 26 tRNA(Lys) + 7 tRNA(Met) + 10 tRNA(Phe) + 17 tRNA(Pro) + 17 tRNA(Ser) + 21 tRNA(Thr) + 8 tRNA(Trp) + 12 tRNA(Tyr) + 21 tRNA(Val) + YMR099C_peptide  (cytoplasm)

18842. r_YMR101C_peptide_translation
   1378 H2O + 689 ATP + 689 GTP + 13 Ala-tRNA(Ala) + 19 Arg-tRNA(Arg) + 17 Asn-tRNA(Asn) + 15 Asp-tRNA(Asp) + 5 Cys-tRNA(Cys) + 9 Gln-tRNA(Gln) + 20 Glu-tRNA(Glu) + 12 Gly-tRNA(Gly) + 9 His-tRNA(His) + 24 Ile-tRNA(Ile) + 33 Leu-tRNA(Leu) + 32 Lys-tRNA(Lys) + 15 Met-tRNA(Met) + 25 Phe-tRNA(Phe) + 14 Pro-tRNA(Pro) + 28 Ser-tRNA(Ser) + 16 Thr-tRNA(Thr) + 5 Trp-tRNA(Trp) + 12 Tyr-tRNA(Tyr) + 21 Val-tRNA(Val) -> 1378 H+ + 1378 phosphate + 689 ADP + 689 GDP + 13 tRNA(Ala) + 19 tRNA(Arg) + 17 tRNA(Asn) + 15 tRNA(Asp) + 5 tRNA(Cys) + 9 tRNA(Gln) + 20 tRNA(Glu) + 12 tRNA(Gly) + 9 tRNA(His) + 24 tRNA(Ile) + 33 tRNA(Leu) + 32 tRNA(Lys) + 15 tRNA(Met) + 25 tRNA(Phe) + 14 tRNA(Pro) + 28 tRNA(Ser) + 16 tRNA(Thr) + 5 tRNA(Trp) + 12 tRNA(Tyr) + 21 tRNA(Val) + YMR101C_peptide  (cytoplasm)

18843. r_YMR105C_peptide_translation
   2282 H2O + 1141 ATP + 1141 GTP + 39 Ala-tRNA(Ala) + 17 Arg-tRNA(Arg) + 28 Asn-tRNA(Asn) + 36 Asp-tRNA(Asp) + 6 Cys-tRNA(Cys) + 13 Gln-tRNA(Gln) + 35 Glu-tRNA(Glu) + 52 Gly-tRNA(Gly) + 11 His-tRNA(His) + 44 Ile-tRNA(Ile) + 38 Leu-tRNA(Leu) + 49 Lys-tRNA(Lys) + 9 Met-tRNA(Met) + 29 Phe-tRNA(Phe) + 27 Pro-tRNA(Pro) + 38 Ser-tRNA(Ser) + 33 Thr-tRNA(Thr) + 7 Trp-tRNA(Trp) + 27 Tyr-tRNA(Tyr) + 32 Val-tRNA(Val) -> 2282 H+ + 2282 phosphate + 1141 ADP + 1141 GDP + 39 tRNA(Ala) + 17 tRNA(Arg) + 28 tRNA(Asn) + 36 tRNA(Asp) + 6 tRNA(Cys) + 13 tRNA(Gln) + 35 tRNA(Glu) + 52 tRNA(Gly) + 11 tRNA(His) + 44 tRNA(Ile) + 38 tRNA(Leu) + 49 tRNA(Lys) + 9 tRNA(Met) + 29 tRNA(Phe) + 27 tRNA(Pro) + 38 tRNA(Ser) + 33 tRNA(Thr) + 7 tRNA(Trp) + 27 tRNA(Tyr) + 32 tRNA(Val) + YMR105C_peptide  (cytoplasm)

18844. r_YMR108W_peptide_translation
   2754 H2O + 1377 ATP + 1377 GTP + 65 Ala-tRNA(Ala) + 30 Arg-tRNA(Arg) + 30 Asn-tRNA(Asn) + 32 Asp-tRNA(Asp) + 3 Cys-tRNA(Cys) + 32 Gln-tRNA(Gln) + 39 Glu-tRNA(Glu) + 54 Gly-tRNA(Gly) + 16 His-tRNA(His) + 37 Ile-tRNA(Ile) + 52 Leu-tRNA(Leu) + 45 Lys-tRNA(Lys) + 22 Met-tRNA(Met) + 27 Phe-tRNA(Phe) + 44 Pro-tRNA(Pro) + 42 Ser-tRNA(Ser) + 43 Thr-tRNA(Thr) + 7 Trp-tRNA(Trp) + 14 Tyr-tRNA(Tyr) + 54 Val-tRNA(Val) -> 2754 H+ + 2754 phosphate + 1377 ADP + 1377 GDP + 65 tRNA(Ala) + 30 tRNA(Arg) + 30 tRNA(Asn) + 32 tRNA(Asp) + 3 tRNA(Cys) + 32 tRNA(Gln) + 39 tRNA(Glu) + 54 tRNA(Gly) + 16 tRNA(His) + 37 tRNA(Ile) + 52 tRNA(Leu) + 45 tRNA(Lys) + 22 tRNA(Met) + 27 tRNA(Phe) + 44 tRNA(Pro) + 42 tRNA(Ser) + 43 tRNA(Thr) + 7 tRNA(Trp) + 14 tRNA(Tyr) + 54 tRNA(Val) + YMR108W_peptide  (cytoplasm)

18845. r_YMR110C_peptide_translation
   2134 H2O + 1067 ATP + 1067 GTP + 29 Ala-tRNA(Ala) + 20 Arg-tRNA(Arg) + 29 Asn-tRNA(Asn) + 28 Asp-tRNA(Asp) + 7 Cys-tRNA(Cys) + 13 Gln-tRNA(Gln) + 34 Glu-tRNA(Glu) + 30 Gly-tRNA(Gly) + 11 His-tRNA(His) + 48 Ile-tRNA(Ile) + 48 Leu-tRNA(Leu) + 38 Lys-tRNA(Lys) + 10 Met-tRNA(Met) + 32 Phe-tRNA(Phe) + 31 Pro-tRNA(Pro) + 39 Ser-tRNA(Ser) + 31 Thr-tRNA(Thr) + 4 Trp-tRNA(Trp) + 20 Tyr-tRNA(Tyr) + 31 Val-tRNA(Val) -> 2134 H+ + 2134 phosphate + 1067 ADP + 1067 GDP + 29 tRNA(Ala) + 20 tRNA(Arg) + 29 tRNA(Asn) + 28 tRNA(Asp) + 7 tRNA(Cys) + 13 tRNA(Gln) + 34 tRNA(Glu) + 30 tRNA(Gly) + 11 tRNA(His) + 48 tRNA(Ile) + 48 tRNA(Leu) + 38 tRNA(Lys) + 10 tRNA(Met) + 32 tRNA(Phe) + 31 tRNA(Pro) + 39 tRNA(Ser) + 31 tRNA(Thr) + 4 tRNA(Trp) + 20 tRNA(Tyr) + 31 tRNA(Val) + YMR110C_peptide  (cytoplasm)

18846. r_YMR113W_peptide_translation
   1714 H2O + 857 ATP + 857 GTP + 19 Ala-tRNA(Ala) + 19 Arg-tRNA(Arg) + 28 Asn-tRNA(Asn) + 19 Asp-tRNA(Asp) + 11 Cys-tRNA(Cys) + 17 Gln-tRNA(Gln) + 27 Glu-tRNA(Glu) + 29 Gly-tRNA(Gly) + 13 His-tRNA(His) + 31 Ile-tRNA(Ile) + 53 Leu-tRNA(Leu) + 23 Lys-tRNA(Lys) + 10 Met-tRNA(Met) + 12 Phe-tRNA(Phe) + 17 Pro-tRNA(Pro) + 25 Ser-tRNA(Ser) + 27 Thr-tRNA(Thr) + 4 Trp-tRNA(Trp) + 13 Tyr-tRNA(Tyr) + 31 Val-tRNA(Val) -> 1714 H+ + 1714 phosphate + 857 ADP + 857 GDP + 19 tRNA(Ala) + 19 tRNA(Arg) + 28 tRNA(Asn) + 19 tRNA(Asp) + 11 tRNA(Cys) + 17 tRNA(Gln) + 27 tRNA(Glu) + 29 tRNA(Gly) + 13 tRNA(His) + 31 tRNA(Ile) + 53 tRNA(Leu) + 23 tRNA(Lys) + 10 tRNA(Met) + 12 tRNA(Phe) + 17 tRNA(Pro) + 25 tRNA(Ser) + 27 tRNA(Thr) + 4 tRNA(Trp) + 13 tRNA(Tyr) + 31 tRNA(Val) + YMR113W_peptide  (cytoplasm)

18847. r_YMR120C_peptide_translation
   2374 H2O + 1187 ATP + 1187 GTP + 61 Ala-tRNA(Ala) + 28 Arg-tRNA(Arg) + 24 Asn-tRNA(Asn) + 35 Asp-tRNA(Asp) + 6 Cys-tRNA(Cys) + 22 Gln-tRNA(Gln) + 38 Glu-tRNA(Glu) + 35 Gly-tRNA(Gly) + 12 His-tRNA(His) + 41 Ile-tRNA(Ile) + 49 Leu-tRNA(Leu) + 39 Lys-tRNA(Lys) + 7 Met-tRNA(Met) + 21 Phe-tRNA(Phe) + 31 Pro-tRNA(Pro) + 45 Ser-tRNA(Ser) + 24 Thr-tRNA(Thr) + 6 Trp-tRNA(Trp) + 22 Tyr-tRNA(Tyr) + 47 Val-tRNA(Val) -> 2374 H+ + 2374 phosphate + 1187 ADP + 1187 GDP + 61 tRNA(Ala) + 28 tRNA(Arg) + 24 tRNA(Asn) + 35 tRNA(Asp) + 6 tRNA(Cys) + 22 tRNA(Gln) + 38 tRNA(Glu) + 35 tRNA(Gly) + 12 tRNA(His) + 41 tRNA(Ile) + 49 tRNA(Leu) + 39 tRNA(Lys) + 7 tRNA(Met) + 21 tRNA(Phe) + 31 tRNA(Pro) + 45 tRNA(Ser) + 24 tRNA(Thr) + 6 tRNA(Trp) + 22 tRNA(Tyr) + 47 tRNA(Val) + YMR120C_peptide  (cytoplasm)

18848. r_YMR145C_peptide_translation
   2246 H2O + 1123 ATP + 1123 GTP + 47 Ala-tRNA(Ala) + 25 Arg-tRNA(Arg) + 22 Asn-tRNA(Asn) + 32 Asp-tRNA(Asp) + 2 Cys-tRNA(Cys) + 19 Gln-tRNA(Gln) + 29 Glu-tRNA(Glu) + 33 Gly-tRNA(Gly) + 7 His-tRNA(His) + 26 Ile-tRNA(Ile) + 59 Leu-tRNA(Leu) + 51 Lys-tRNA(Lys) + 11 Met-tRNA(Met) + 24 Phe-tRNA(Phe) + 21 Pro-tRNA(Pro) + 43 Ser-tRNA(Ser) + 32 Thr-tRNA(Thr) + 7 Trp-tRNA(Trp) + 27 Tyr-tRNA(Tyr) + 44 Val-tRNA(Val) -> 2246 H+ + 2246 phosphate + 1123 ADP + 1123 GDP + 47 tRNA(Ala) + 25 tRNA(Arg) + 22 tRNA(Asn) + 32 tRNA(Asp) + 2 tRNA(Cys) + 19 tRNA(Gln) + 29 tRNA(Glu) + 33 tRNA(Gly) + 7 tRNA(His) + 26 tRNA(Ile) + 59 tRNA(Leu) + 51 tRNA(Lys) + 11 tRNA(Met) + 24 tRNA(Phe) + 21 tRNA(Pro) + 43 tRNA(Ser) + 32 tRNA(Thr) + 7 tRNA(Trp) + 27 tRNA(Tyr) + 44 tRNA(Val) + YMR145C_peptide  (cytoplasm)

18849. r_YMR162C_peptide_translation
   6630 H2O + 3315 ATP + 3315 GTP + 85 Ala-tRNA(Ala) + 83 Arg-tRNA(Arg) + 104 Asn-tRNA(Asn) + 109 Asp-tRNA(Asp) + 21 Cys-tRNA(Cys) + 56 Gln-tRNA(Gln) + 97 Glu-tRNA(Glu) + 83 Gly-tRNA(Gly) + 33 His-tRNA(His) + 121 Ile-tRNA(Ile) + 152 Leu-tRNA(Leu) + 111 Lys-tRNA(Lys) + 50 Met-tRNA(Met) + 70 Phe-tRNA(Phe) + 55 Pro-tRNA(Pro) + 147 Ser-tRNA(Ser) + 106 Thr-tRNA(Thr) + 21 Trp-tRNA(Trp) + 62 Tyr-tRNA(Tyr) + 91 Val-tRNA(Val) -> 6630 H+ + 6630 phosphate + 3315 ADP + 3315 GDP + 85 tRNA(Ala) + 83 tRNA(Arg) + 104 tRNA(Asn) + 109 tRNA(Asp) + 21 tRNA(Cys) + 56 tRNA(Gln) + 97 tRNA(Glu) + 83 tRNA(Gly) + 33 tRNA(His) + 121 tRNA(Ile) + 152 tRNA(Leu) + 111 tRNA(Lys) + 50 tRNA(Met) + 70 tRNA(Phe) + 55 tRNA(Pro) + 147 tRNA(Ser) + 106 tRNA(Thr) + 21 tRNA(Trp) + 62 tRNA(Tyr) + 91 tRNA(Val) + YMR162C_peptide  (cytoplasm)

18850. r_YMR165C_peptide_translation
   3454 H2O + 1727 ATP + 1727 GTP + 34 Ala-tRNA(Ala) + 38 Arg-tRNA(Arg) + 55 Asn-tRNA(Asn) + 77 Asp-tRNA(Asp) + 3 Cys-tRNA(Cys) + 22 Gln-tRNA(Gln) + 63 Glu-tRNA(Glu) + 53 Gly-tRNA(Gly) + 14 His-tRNA(His) + 45 Ile-tRNA(Ile) + 69 Leu-tRNA(Leu) + 60 Lys-tRNA(Lys) + 17 Met-tRNA(Met) + 30 Phe-tRNA(Phe) + 41 Pro-tRNA(Pro) + 111 Ser-tRNA(Ser) + 60 Thr-tRNA(Thr) + 5 Trp-tRNA(Trp) + 16 Tyr-tRNA(Tyr) + 50 Val-tRNA(Val) -> 3454 H+ + 3454 phosphate + 1727 ADP + 1727 GDP + 34 tRNA(Ala) + 38 tRNA(Arg) + 55 tRNA(Asn) + 77 tRNA(Asp) + 3 tRNA(Cys) + 22 tRNA(Gln) + 63 tRNA(Glu) + 53 tRNA(Gly) + 14 tRNA(His) + 45 tRNA(Ile) + 69 tRNA(Leu) + 60 tRNA(Lys) + 17 tRNA(Met) + 30 tRNA(Phe) + 41 tRNA(Pro) + 111 tRNA(Ser) + 60 tRNA(Thr) + 5 tRNA(Trp) + 16 tRNA(Tyr) + 50 tRNA(Val) + YMR165C_peptide  (cytoplasm)

18851. r_YMR169C_peptide_translation
   2030 H2O + 1015 ATP + 1015 GTP + 43 Ala-tRNA(Ala) + 10 Arg-tRNA(Arg) + 22 Asn-tRNA(Asn) + 32 Asp-tRNA(Asp) + 6 Cys-tRNA(Cys) + 17 Gln-tRNA(Gln) + 30 Glu-tRNA(Glu) + 39 Gly-tRNA(Gly) + 4 His-tRNA(His) + 35 Ile-tRNA(Ile) + 37 Leu-tRNA(Leu) + 46 Lys-tRNA(Lys) + 9 Met-tRNA(Met) + 29 Phe-tRNA(Phe) + 24 Pro-tRNA(Pro) + 33 Ser-tRNA(Ser) + 33 Thr-tRNA(Thr) + 5 Trp-tRNA(Trp) + 16 Tyr-tRNA(Tyr) + 37 Val-tRNA(Val) -> 2030 H+ + 2030 phosphate + 1015 ADP + 1015 GDP + 43 tRNA(Ala) + 10 tRNA(Arg) + 22 tRNA(Asn) + 32 tRNA(Asp) + 6 tRNA(Cys) + 17 tRNA(Gln) + 30 tRNA(Glu) + 39 tRNA(Gly) + 4 tRNA(His) + 35 tRNA(Ile) + 37 tRNA(Leu) + 46 tRNA(Lys) + 9 tRNA(Met) + 29 tRNA(Phe) + 24 tRNA(Pro) + 33 tRNA(Ser) + 33 tRNA(Thr) + 5 tRNA(Trp) + 16 tRNA(Tyr) + 37 tRNA(Val) + YMR169C_peptide  (cytoplasm)

18852. r_YMR170C_peptide_translation
   2030 H2O + 1015 ATP + 1015 GTP + 46 Ala-tRNA(Ala) + 9 Arg-tRNA(Arg) + 22 Asn-tRNA(Asn) + 34 Asp-tRNA(Asp) + 6 Cys-tRNA(Cys) + 19 Gln-tRNA(Gln) + 25 Glu-tRNA(Glu) + 39 Gly-tRNA(Gly) + 4 His-tRNA(His) + 33 Ile-tRNA(Ile) + 41 Leu-tRNA(Leu) + 43 Lys-tRNA(Lys) + 7 Met-tRNA(Met) + 29 Phe-tRNA(Phe) + 24 Pro-tRNA(Pro) + 35 Ser-tRNA(Ser) + 33 Thr-tRNA(Thr) + 6 Trp-tRNA(Trp) + 17 Tyr-tRNA(Tyr) + 35 Val-tRNA(Val) -> 2030 H+ + 2030 phosphate + 1015 ADP + 1015 GDP + 46 tRNA(Ala) + 9 tRNA(Arg) + 22 tRNA(Asn) + 34 tRNA(Asp) + 6 tRNA(Cys) + 19 tRNA(Gln) + 25 tRNA(Glu) + 39 tRNA(Gly) + 4 tRNA(His) + 33 tRNA(Ile) + 41 tRNA(Leu) + 43 tRNA(Lys) + 7 tRNA(Met) + 29 tRNA(Phe) + 24 tRNA(Pro) + 35 tRNA(Ser) + 33 tRNA(Thr) + 6 tRNA(Trp) + 17 tRNA(Tyr) + 35 tRNA(Val) + YMR170C_peptide  (cytoplasm)

18853. r_YMR189W_peptide_translation
   4142 H2O + 2071 ATP + 2071 GTP + 74 Ala-tRNA(Ala) + 42 Arg-tRNA(Arg) + 53 Asn-tRNA(Asn) + 54 Asp-tRNA(Asp) + 17 Cys-tRNA(Cys) + 35 Gln-tRNA(Gln) + 55 Glu-tRNA(Glu) + 62 Gly-tRNA(Gly) + 34 His-tRNA(His) + 68 Ile-tRNA(Ile) + 116 Leu-tRNA(Leu) + 63 Lys-tRNA(Lys) + 28 Met-tRNA(Met) + 35 Phe-tRNA(Phe) + 57 Pro-tRNA(Pro) + 86 Ser-tRNA(Ser) + 61 Thr-tRNA(Thr) + 5 Trp-tRNA(Trp) + 34 Tyr-tRNA(Tyr) + 56 Val-tRNA(Val) -> 4142 H+ + 4142 phosphate + 2071 ADP + 2071 GDP + 74 tRNA(Ala) + 42 tRNA(Arg) + 53 tRNA(Asn) + 54 tRNA(Asp) + 17 tRNA(Cys) + 35 tRNA(Gln) + 55 tRNA(Glu) + 62 tRNA(Gly) + 34 tRNA(His) + 68 tRNA(Ile) + 116 tRNA(Leu) + 63 tRNA(Lys) + 28 tRNA(Met) + 35 tRNA(Phe) + 57 tRNA(Pro) + 86 tRNA(Ser) + 61 tRNA(Thr) + 5 tRNA(Trp) + 34 tRNA(Tyr) + 56 tRNA(Val) + YMR189W_peptide  (cytoplasm)

18854. r_YMR202W_peptide_translation
   894 H2O + 447 ATP + 447 GTP + 17 Ala-tRNA(Ala) + 4 Arg-tRNA(Arg) + 10 Asn-tRNA(Asn) + 10 Asp-tRNA(Asp) + 2 Cys-tRNA(Cys) + 6 Gln-tRNA(Gln) + 11 Glu-tRNA(Glu) + 19 Gly-tRNA(Gly) + 8 His-tRNA(His) + 11 Ile-tRNA(Ile) + 27 Leu-tRNA(Leu) + 10 Lys-tRNA(Lys) + 10 Met-tRNA(Met) + 13 Phe-tRNA(Phe) + 8 Pro-tRNA(Pro) + 10 Ser-tRNA(Ser) + 18 Thr-tRNA(Thr) + 3 Trp-tRNA(Trp) + 14 Tyr-tRNA(Tyr) + 12 Val-tRNA(Val) -> 894 H+ + 894 phosphate + 447 ADP + 447 GDP + 17 tRNA(Ala) + 4 tRNA(Arg) + 10 tRNA(Asn) + 10 tRNA(Asp) + 2 tRNA(Cys) + 6 tRNA(Gln) + 11 tRNA(Glu) + 19 tRNA(Gly) + 8 tRNA(His) + 11 tRNA(Ile) + 27 tRNA(Leu) + 10 tRNA(Lys) + 10 tRNA(Met) + 13 tRNA(Phe) + 8 tRNA(Pro) + 10 tRNA(Ser) + 18 tRNA(Thr) + 3 tRNA(Trp) + 14 tRNA(Tyr) + 12 tRNA(Val) + YMR202W_peptide  (cytoplasm)

18855. r_YMR205C_peptide_translation
   3842 H2O + 1921 ATP + 1921 GTP + 99 Ala-tRNA(Ala) + 52 Arg-tRNA(Arg) + 43 Asn-tRNA(Asn) + 50 Asp-tRNA(Asp) + 11 Cys-tRNA(Cys) + 27 Gln-tRNA(Gln) + 60 Glu-tRNA(Glu) + 70 Gly-tRNA(Gly) + 19 His-tRNA(His) + 56 Ile-tRNA(Ile) + 77 Leu-tRNA(Leu) + 50 Lys-tRNA(Lys) + 25 Met-tRNA(Met) + 26 Phe-tRNA(Phe) + 42 Pro-tRNA(Pro) + 77 Ser-tRNA(Ser) + 64 Thr-tRNA(Thr) + 10 Trp-tRNA(Trp) + 34 Tyr-tRNA(Tyr) + 68 Val-tRNA(Val) -> 3842 H+ + 3842 phosphate + 1921 ADP + 1921 GDP + 99 tRNA(Ala) + 52 tRNA(Arg) + 43 tRNA(Asn) + 50 tRNA(Asp) + 11 tRNA(Cys) + 27 tRNA(Gln) + 60 tRNA(Glu) + 70 tRNA(Gly) + 19 tRNA(His) + 56 tRNA(Ile) + 77 tRNA(Leu) + 50 tRNA(Lys) + 25 tRNA(Met) + 26 tRNA(Phe) + 42 tRNA(Pro) + 77 tRNA(Ser) + 64 tRNA(Thr) + 10 tRNA(Trp) + 34 tRNA(Tyr) + 68 tRNA(Val) + YMR205C_peptide  (cytoplasm)

18856. r_YMR207C_peptide_translation
   8498 H2O + 4249 ATP + 4249 GTP + 109 Ala-tRNA(Ala) + 119 Arg-tRNA(Arg) + 117 Asn-tRNA(Asn) + 118 Asp-tRNA(Asp) + 21 Cys-tRNA(Cys) + 74 Gln-tRNA(Gln) + 149 Glu-tRNA(Glu) + 125 Gly-tRNA(Gly) + 43 His-tRNA(His) + 178 Ile-tRNA(Ile) + 209 Leu-tRNA(Leu) + 155 Lys-tRNA(Lys) + 45 Met-tRNA(Met) + 85 Phe-tRNA(Phe) + 92 Pro-tRNA(Pro) + 159 Ser-tRNA(Ser) + 94 Thr-tRNA(Thr) + 25 Trp-tRNA(Trp) + 81 Tyr-tRNA(Tyr) + 126 Val-tRNA(Val) -> 8498 H+ + 8498 phosphate + 4249 ADP + 4249 GDP + 109 tRNA(Ala) + 119 tRNA(Arg) + 117 tRNA(Asn) + 118 tRNA(Asp) + 21 tRNA(Cys) + 74 tRNA(Gln) + 149 tRNA(Glu) + 125 tRNA(Gly) + 43 tRNA(His) + 178 tRNA(Ile) + 209 tRNA(Leu) + 155 tRNA(Lys) + 45 tRNA(Met) + 85 tRNA(Phe) + 92 tRNA(Pro) + 159 tRNA(Ser) + 94 tRNA(Thr) + 25 tRNA(Trp) + 81 tRNA(Tyr) + 126 tRNA(Val) + YMR207C_peptide  (cytoplasm)

18857. r_YMR208W_peptide_translation
   1778 H2O + 889 ATP + 889 GTP + 31 Ala-tRNA(Ala) + 9 Arg-tRNA(Arg) + 24 Asn-tRNA(Asn) + 27 Asp-tRNA(Asp) + 9 Cys-tRNA(Cys) + 15 Gln-tRNA(Gln) + 24 Glu-tRNA(Glu) + 30 Gly-tRNA(Gly) + 10 His-tRNA(His) + 30 Ile-tRNA(Ile) + 61 Leu-tRNA(Leu) + 30 Lys-tRNA(Lys) + 8 Met-tRNA(Met) + 21 Phe-tRNA(Phe) + 17 Pro-tRNA(Pro) + 38 Ser-tRNA(Ser) + 29 Thr-tRNA(Thr) + 3 Trp-tRNA(Trp) + 9 Tyr-tRNA(Tyr) + 19 Val-tRNA(Val) -> 1778 H+ + 1778 phosphate + 889 ADP + 889 GDP + 31 tRNA(Ala) + 9 tRNA(Arg) + 24 tRNA(Asn) + 27 tRNA(Asp) + 9 tRNA(Cys) + 15 tRNA(Gln) + 24 tRNA(Glu) + 30 tRNA(Gly) + 10 tRNA(His) + 30 tRNA(Ile) + 61 tRNA(Leu) + 30 tRNA(Lys) + 8 tRNA(Met) + 21 tRNA(Phe) + 17 tRNA(Pro) + 38 tRNA(Ser) + 29 tRNA(Thr) + 3 tRNA(Trp) + 9 tRNA(Tyr) + 19 tRNA(Val) + YMR208W_peptide  (cytoplasm)

18858. r_YMR210W_peptide_translation
   1802 H2O + 901 ATP + 901 GTP + 21 Ala-tRNA(Ala) + 29 Arg-tRNA(Arg) + 28 Asn-tRNA(Asn) + 27 Asp-tRNA(Asp) + 7 Cys-tRNA(Cys) + 8 Gln-tRNA(Gln) + 27 Glu-tRNA(Glu) + 30 Gly-tRNA(Gly) + 12 His-tRNA(His) + 29 Ile-tRNA(Ile) + 39 Leu-tRNA(Leu) + 30 Lys-tRNA(Lys) + 10 Met-tRNA(Met) + 22 Phe-tRNA(Phe) + 28 Pro-tRNA(Pro) + 25 Ser-tRNA(Ser) + 28 Thr-tRNA(Thr) + 3 Trp-tRNA(Trp) + 25 Tyr-tRNA(Tyr) + 22 Val-tRNA(Val) -> 1802 H+ + 1802 phosphate + 901 ADP + 901 GDP + 21 tRNA(Ala) + 29 tRNA(Arg) + 28 tRNA(Asn) + 27 tRNA(Asp) + 7 tRNA(Cys) + 8 tRNA(Gln) + 27 tRNA(Glu) + 30 tRNA(Gly) + 12 tRNA(His) + 29 tRNA(Ile) + 39 tRNA(Leu) + 30 tRNA(Lys) + 10 tRNA(Met) + 22 tRNA(Phe) + 28 tRNA(Pro) + 25 tRNA(Ser) + 28 tRNA(Thr) + 3 tRNA(Trp) + 25 tRNA(Tyr) + 22 tRNA(Val) + YMR210W_peptide  (cytoplasm)

18859. r_YMR217W_peptide_translation
   2106 H2O + 1053 ATP + 1053 GTP + 32 Ala-tRNA(Ala) + 20 Arg-tRNA(Arg) + 21 Asn-tRNA(Asn) + 29 Asp-tRNA(Asp) + 5 Cys-tRNA(Cys) + 16 Gln-tRNA(Gln) + 38 Glu-tRNA(Glu) + 43 Gly-tRNA(Gly) + 17 His-tRNA(His) + 42 Ile-tRNA(Ile) + 46 Leu-tRNA(Leu) + 38 Lys-tRNA(Lys) + 13 Met-tRNA(Met) + 21 Phe-tRNA(Phe) + 24 Pro-tRNA(Pro) + 26 Ser-tRNA(Ser) + 32 Thr-tRNA(Thr) + 7 Trp-tRNA(Trp) + 14 Tyr-tRNA(Tyr) + 42 Val-tRNA(Val) -> 2106 H+ + 2106 phosphate + 1053 ADP + 1053 GDP + 32 tRNA(Ala) + 20 tRNA(Arg) + 21 tRNA(Asn) + 29 tRNA(Asp) + 5 tRNA(Cys) + 16 tRNA(Gln) + 38 tRNA(Glu) + 43 tRNA(Gly) + 17 tRNA(His) + 42 tRNA(Ile) + 46 tRNA(Leu) + 38 tRNA(Lys) + 13 tRNA(Met) + 21 tRNA(Phe) + 24 tRNA(Pro) + 26 tRNA(Ser) + 32 tRNA(Thr) + 7 tRNA(Trp) + 14 tRNA(Tyr) + 42 tRNA(Val) + YMR217W_peptide  (cytoplasm)

18860. r_YMR220W_peptide_translation
   1810 H2O + 905 ATP + 905 GTP + 33 Ala-tRNA(Ala) + 22 Arg-tRNA(Arg) + 17 Asn-tRNA(Asn) + 36 Asp-tRNA(Asp) + 6 Cys-tRNA(Cys) + 15 Gln-tRNA(Gln) + 25 Glu-tRNA(Glu) + 30 Gly-tRNA(Gly) + 15 His-tRNA(His) + 25 Ile-tRNA(Ile) + 38 Leu-tRNA(Leu) + 31 Lys-tRNA(Lys) + 7 Met-tRNA(Met) + 19 Phe-tRNA(Phe) + 17 Pro-tRNA(Pro) + 38 Ser-tRNA(Ser) + 23 Thr-tRNA(Thr) + 6 Trp-tRNA(Trp) + 17 Tyr-tRNA(Tyr) + 32 Val-tRNA(Val) -> 1810 H+ + 1810 phosphate + 905 ADP + 905 GDP + 33 tRNA(Ala) + 22 tRNA(Arg) + 17 tRNA(Asn) + 36 tRNA(Asp) + 6 tRNA(Cys) + 15 tRNA(Gln) + 25 tRNA(Glu) + 30 tRNA(Gly) + 15 tRNA(His) + 25 tRNA(Ile) + 38 tRNA(Leu) + 31 tRNA(Lys) + 7 tRNA(Met) + 19 tRNA(Phe) + 17 tRNA(Pro) + 38 tRNA(Ser) + 23 tRNA(Thr) + 6 tRNA(Trp) + 17 tRNA(Tyr) + 32 tRNA(Val) + YMR220W_peptide  (cytoplasm)

18861. r_YMR226C_peptide_translation
   1074 H2O + 537 ATP + 537 GTP + 31 Ala-tRNA(Ala) + 12 Arg-tRNA(Arg) + 14 Asn-tRNA(Asn) + 17 Asp-tRNA(Asp) + Cys-tRNA(Cys) + 12 Gln-tRNA(Gln) + 16 Glu-tRNA(Glu) + 16 Gly-tRNA(Gly) + 3 His-tRNA(His) + 25 Ile-tRNA(Ile) + 24 Leu-tRNA(Leu) + 20 Lys-tRNA(Lys) + 4 Met-tRNA(Met) + 10 Phe-tRNA(Phe) + 9 Pro-tRNA(Pro) + 12 Ser-tRNA(Ser) + 19 Thr-tRNA(Thr) + 6 Tyr-tRNA(Tyr) + 17 Val-tRNA(Val) -> 1074 H+ + 1074 phosphate + 537 ADP + 537 GDP + 31 tRNA(Ala) + 12 tRNA(Arg) + 14 tRNA(Asn) + 17 tRNA(Asp) + tRNA(Cys) + 12 tRNA(Gln) + 16 tRNA(Glu) + 16 tRNA(Gly) + 3 tRNA(His) + 25 tRNA(Ile) + 24 tRNA(Leu) + 20 tRNA(Lys) + 4 tRNA(Met) + 10 tRNA(Phe) + 9 tRNA(Pro) + 12 tRNA(Ser) + 19 tRNA(Thr) + 6 tRNA(Tyr) + 17 tRNA(Val) + YMR226C_peptide  (cytoplasm)

18862. r_YMR241W_peptide_translation
   1262 H2O + 631 ATP + 631 GTP + 23 Ala-tRNA(Ala) + 14 Arg-tRNA(Arg) + 18 Asn-tRNA(Asn) + 5 Asp-tRNA(Asp) + 3 Cys-tRNA(Cys) + 9 Gln-tRNA(Gln) + 16 Glu-tRNA(Glu) + 36 Gly-tRNA(Gly) + 3 His-tRNA(His) + 19 Ile-tRNA(Ile) + 24 Leu-tRNA(Leu) + 25 Lys-tRNA(Lys) + 10 Met-tRNA(Met) + 14 Phe-tRNA(Phe) + 11 Pro-tRNA(Pro) + 21 Ser-tRNA(Ser) + 24 Thr-tRNA(Thr) + 7 Trp-tRNA(Trp) + 8 Tyr-tRNA(Tyr) + 25 Val-tRNA(Val) -> 1262 H+ + 1262 phosphate + 631 ADP + 631 GDP + 23 tRNA(Ala) + 14 tRNA(Arg) + 18 tRNA(Asn) + 5 tRNA(Asp) + 3 tRNA(Cys) + 9 tRNA(Gln) + 16 tRNA(Glu) + 36 tRNA(Gly) + 3 tRNA(His) + 19 tRNA(Ile) + 24 tRNA(Leu) + 25 tRNA(Lys) + 10 tRNA(Met) + 14 tRNA(Phe) + 11 tRNA(Pro) + 21 tRNA(Ser) + 24 tRNA(Thr) + 7 tRNA(Trp) + 8 tRNA(Tyr) + 25 tRNA(Val) + YMR241W_peptide  (cytoplasm)

18863. r_YMR243C_peptide_translation
   1774 H2O + 887 ATP + 887 GTP + 36 Ala-tRNA(Ala) + 18 Arg-tRNA(Arg) + 22 Asn-tRNA(Asn) + 26 Asp-tRNA(Asp) + 5 Cys-tRNA(Cys) + 13 Gln-tRNA(Gln) + 19 Glu-tRNA(Glu) + 27 Gly-tRNA(Gly) + 25 His-tRNA(His) + 45 Ile-tRNA(Ile) + 45 Leu-tRNA(Leu) + 12 Lys-tRNA(Lys) + 7 Met-tRNA(Met) + 16 Phe-tRNA(Phe) + 17 Pro-tRNA(Pro) + 51 Ser-tRNA(Ser) + 17 Thr-tRNA(Thr) + 5 Trp-tRNA(Trp) + 9 Tyr-tRNA(Tyr) + 28 Val-tRNA(Val) -> 1774 H+ + 1774 phosphate + 887 ADP + 887 GDP + 36 tRNA(Ala) + 18 tRNA(Arg) + 22 tRNA(Asn) + 26 tRNA(Asp) + 5 tRNA(Cys) + 13 tRNA(Gln) + 19 tRNA(Glu) + 27 tRNA(Gly) + 25 tRNA(His) + 45 tRNA(Ile) + 45 tRNA(Leu) + 12 tRNA(Lys) + 7 tRNA(Met) + 16 tRNA(Phe) + 17 tRNA(Pro) + 51 tRNA(Ser) + 17 tRNA(Thr) + 5 tRNA(Trp) + 9 tRNA(Tyr) + 28 tRNA(Val) + YMR243C_peptide  (cytoplasm)

18864. r_YMR246W_peptide_translation
   2782 H2O + 1391 ATP + 1391 GTP + 47 Ala-tRNA(Ala) + 23 Arg-tRNA(Arg) + 32 Asn-tRNA(Asn) + 35 Asp-tRNA(Asp) + 12 Cys-tRNA(Cys) + 14 Gln-tRNA(Gln) + 53 Glu-tRNA(Glu) + 57 Gly-tRNA(Gly) + 14 His-tRNA(His) + 59 Ile-tRNA(Ile) + 58 Leu-tRNA(Leu) + 58 Lys-tRNA(Lys) + 15 Met-tRNA(Met) + 26 Phe-tRNA(Phe) + 32 Pro-tRNA(Pro) + 30 Ser-tRNA(Ser) + 44 Thr-tRNA(Thr) + 11 Trp-tRNA(Trp) + 25 Tyr-tRNA(Tyr) + 50 Val-tRNA(Val) -> 2782 H+ + 2782 phosphate + 1391 ADP + 1391 GDP + 47 tRNA(Ala) + 23 tRNA(Arg) + 32 tRNA(Asn) + 35 tRNA(Asp) + 12 tRNA(Cys) + 14 tRNA(Gln) + 53 tRNA(Glu) + 57 tRNA(Gly) + 14 tRNA(His) + 59 tRNA(Ile) + 58 tRNA(Leu) + 58 tRNA(Lys) + 15 tRNA(Met) + 26 tRNA(Phe) + 32 tRNA(Pro) + 30 tRNA(Ser) + 44 tRNA(Thr) + 11 tRNA(Trp) + 25 tRNA(Tyr) + 50 tRNA(Val) + YMR246W_peptide  (cytoplasm)

18865. r_YMR250W_peptide_translation
   2346 H2O + 1173 ATP + 1173 GTP + 34 Ala-tRNA(Ala) + 23 Arg-tRNA(Arg) + 29 Asn-tRNA(Asn) + 29 Asp-tRNA(Asp) + 8 Cys-tRNA(Cys) + 22 Gln-tRNA(Gln) + 44 Glu-tRNA(Glu) + 38 Gly-tRNA(Gly) + 25 His-tRNA(His) + 30 Ile-tRNA(Ile) + 60 Leu-tRNA(Leu) + 39 Lys-tRNA(Lys) + 15 Met-tRNA(Met) + 26 Phe-tRNA(Phe) + 29 Pro-tRNA(Pro) + 48 Ser-tRNA(Ser) + 28 Thr-tRNA(Thr) + 9 Trp-tRNA(Trp) + 17 Tyr-tRNA(Tyr) + 33 Val-tRNA(Val) -> 2346 H+ + 2346 phosphate + 1173 ADP + 1173 GDP + 34 tRNA(Ala) + 23 tRNA(Arg) + 29 tRNA(Asn) + 29 tRNA(Asp) + 8 tRNA(Cys) + 22 tRNA(Gln) + 44 tRNA(Glu) + 38 tRNA(Gly) + 25 tRNA(His) + 30 tRNA(Ile) + 60 tRNA(Leu) + 39 tRNA(Lys) + 15 tRNA(Met) + 26 tRNA(Phe) + 29 tRNA(Pro) + 48 tRNA(Ser) + 28 tRNA(Thr) + 9 tRNA(Trp) + 17 tRNA(Tyr) + 33 tRNA(Val) + YMR250W_peptide  (cytoplasm)

18866. r_YMR251W_peptide_translation
   1470 H2O + 735 ATP + 735 GTP + 23 Ala-tRNA(Ala) + 24 Arg-tRNA(Arg) + 20 Asn-tRNA(Asn) + 25 Asp-tRNA(Asp) + 5 Cys-tRNA(Cys) + 8 Gln-tRNA(Gln) + 23 Glu-tRNA(Glu) + 20 Gly-tRNA(Gly) + 11 His-tRNA(His) + 25 Ile-tRNA(Ile) + 28 Leu-tRNA(Leu) + 24 Lys-tRNA(Lys) + 3 Met-tRNA(Met) + 17 Phe-tRNA(Phe) + 20 Pro-tRNA(Pro) + 19 Ser-tRNA(Ser) + 23 Thr-tRNA(Thr) + 9 Trp-tRNA(Trp) + 20 Tyr-tRNA(Tyr) + 20 Val-tRNA(Val) -> 1470 H+ + 1470 phosphate + 735 ADP + 735 GDP + 23 tRNA(Ala) + 24 tRNA(Arg) + 20 tRNA(Asn) + 25 tRNA(Asp) + 5 tRNA(Cys) + 8 tRNA(Gln) + 23 tRNA(Glu) + 20 tRNA(Gly) + 11 tRNA(His) + 25 tRNA(Ile) + 28 tRNA(Leu) + 24 tRNA(Lys) + 3 tRNA(Met) + 17 tRNA(Phe) + 20 tRNA(Pro) + 19 tRNA(Ser) + 23 tRNA(Thr) + 9 tRNA(Trp) + 20 tRNA(Tyr) + 20 tRNA(Val) + YMR251W_peptide  (cytoplasm)

18867. r_YMR256C_peptide_translation
   246 H2O + 123 ATP + 123 GTP + 8 Ala-tRNA(Ala) + 3 Arg-tRNA(Arg) + 2 Asn-tRNA(Asn) + 3 Gln-tRNA(Gln) + Gly-tRNA(Gly) + His-tRNA(His) + 6 Ile-tRNA(Ile) + 6 Leu-tRNA(Leu) + 6 Lys-tRNA(Lys) + 2 Met-tRNA(Met) + 3 Phe-tRNA(Phe) + 5 Pro-tRNA(Pro) + 3 Ser-tRNA(Ser) + 2 Thr-tRNA(Thr) + 2 Trp-tRNA(Trp) + 4 Tyr-tRNA(Tyr) + 4 Val-tRNA(Val) -> 246 H+ + 246 phosphate + 123 ADP + 123 GDP + 8 tRNA(Ala) + 3 tRNA(Arg) + 2 tRNA(Asn) + 3 tRNA(Gln) + tRNA(Gly) + tRNA(His) + 6 tRNA(Ile) + 6 tRNA(Leu) + 6 tRNA(Lys) + 2 tRNA(Met) + 3 tRNA(Phe) + 5 tRNA(Pro) + 3 tRNA(Ser) + 2 tRNA(Thr) + 2 tRNA(Trp) + 4 tRNA(Tyr) + 4 tRNA(Val) + YMR256C_peptide  (cytoplasm)

18868. r_YMR261C_peptide_translation
   4222 H2O + 2111 ATP + 2111 GTP + 66 Ala-tRNA(Ala) + 43 Arg-tRNA(Arg) + 68 Asn-tRNA(Asn) + 57 Asp-tRNA(Asp) + 13 Cys-tRNA(Cys) + 40 Gln-tRNA(Gln) + 71 Glu-tRNA(Glu) + 40 Gly-tRNA(Gly) + 29 His-tRNA(His) + 68 Ile-tRNA(Ile) + 81 Leu-tRNA(Leu) + 67 Lys-tRNA(Lys) + 21 Met-tRNA(Met) + 50 Phe-tRNA(Phe) + 46 Pro-tRNA(Pro) + 122 Ser-tRNA(Ser) + 45 Thr-tRNA(Thr) + 13 Trp-tRNA(Trp) + 36 Tyr-tRNA(Tyr) + 79 Val-tRNA(Val) -> 4222 H+ + 4222 phosphate + 2111 ADP + 2111 GDP + 66 tRNA(Ala) + 43 tRNA(Arg) + 68 tRNA(Asn) + 57 tRNA(Asp) + 13 tRNA(Cys) + 40 tRNA(Gln) + 71 tRNA(Glu) + 40 tRNA(Gly) + 29 tRNA(His) + 68 tRNA(Ile) + 81 tRNA(Leu) + 67 tRNA(Lys) + 21 tRNA(Met) + 50 tRNA(Phe) + 46 tRNA(Pro) + 122 tRNA(Ser) + 45 tRNA(Thr) + 13 tRNA(Trp) + 36 tRNA(Tyr) + 79 tRNA(Val) + YMR261C_peptide  (cytoplasm)

18869. r_YMR267W_peptide_translation
   1246 H2O + 623 ATP + 623 GTP + 8 Ala-tRNA(Ala) + 11 Arg-tRNA(Arg) + 22 Asn-tRNA(Asn) + 19 Asp-tRNA(Asp) + 4 Cys-tRNA(Cys) + 12 Gln-tRNA(Gln) + 21 Glu-tRNA(Glu) + 19 Gly-tRNA(Gly) + 8 His-tRNA(His) + 23 Ile-tRNA(Ile) + 30 Leu-tRNA(Leu) + 29 Lys-tRNA(Lys) + 5 Met-tRNA(Met) + 12 Phe-tRNA(Phe) + 16 Pro-tRNA(Pro) + 19 Ser-tRNA(Ser) + 17 Thr-tRNA(Thr) + 6 Trp-tRNA(Trp) + 11 Tyr-tRNA(Tyr) + 19 Val-tRNA(Val) -> 1246 H+ + 1246 phosphate + 623 ADP + 623 GDP + 8 tRNA(Ala) + 11 tRNA(Arg) + 22 tRNA(Asn) + 19 tRNA(Asp) + 4 tRNA(Cys) + 12 tRNA(Gln) + 21 tRNA(Glu) + 19 tRNA(Gly) + 8 tRNA(His) + 23 tRNA(Ile) + 30 tRNA(Leu) + 29 tRNA(Lys) + 5 tRNA(Met) + 12 tRNA(Phe) + 16 tRNA(Pro) + 19 tRNA(Ser) + 17 tRNA(Thr) + 6 tRNA(Trp) + 11 tRNA(Tyr) + 19 tRNA(Val) + YMR267W_peptide  (cytoplasm)